One subsystem of Enterobacter-Hormaechei (paromita98/RECONSTRUCTION-OF-GENOME-SCALE-METABOLIC-MODEL), a genome-scale metabolic model of Enterobacter hormaechei: 7 reactions and 3 genes.

- H2O + L-Cysteine -> H+ + Pyruvate + NH3 + H2S in the cytosol. L-Cysteine hydrogen-sulfide-lyase (deaminating; pyruvate-forming) (EC 4.4.1.13, 4.4.1.6, 4.4.1.8), encoded by NZ_CP035385_1_2000799_1999672 or NZ_CP035385_1_4710778_4709621.
- H2O + L-Cystine <-> Pyruvate + NH3 + Thiocysteine in the cytosol. L-Cystine L-Cysteine-lyase (deaminating) (EC 4.4.1.13, 4.4.1.6, 4.4.1.8), encoded by NZ_CP035385_1_2000799_1999672 or NZ_CP035385_1_4710778_4709621.
- H2O + Cystathionine -> Pyruvate + NH3 + Homocysteine in the cytosol. Cystathionine L-homocysteine-lyase (deaminating) (EC 4.4.1.13, 4.4.1.6, 4.4.1.8), encoded by NZ_CP035385_1_2000799_1999672 or NZ_CP035385_1_4011897_4013081.
- H2O + Selenocystathionine -> Pyruvate + NH3 + Selenohomocysteine in the cytosol. Selenocystathionine L-homocysteine-lyase (deaminating) (EC 4.4.1.13, 4.4.1.6, 4.4.1.8), encoded by NZ_CP035385_1_2000799_1999672 or NZ_CP035385_1_4011897_4013081.
- H2O + H+ + S-Alkyl-L-cysteine -> Pyruvate + NH3 + Alkyl thiol in the cytosol. S-Alkyl-L-cysteine alkylthiol-lyase (deaminating) (EC 4.4.1.13, 4.4.1.6, 4.4.1.8), encoded by NZ_CP035385_1_2000799_1999672 or NZ_CP035385_1_4011897_4013081.
- H2O + H+ + S-Aryl-L-cysteine -> Pyruvate + NH3 + RSH in the cytosol. RS-CH2-CH(NH3+)COO- thiol-lyase (deaminating) (EC 4.4.1.13, 4.4.1.6, 4.4.1.8), encoded by NZ_CP035385_1_2000799_1999672 or NZ_CP035385_1_4011897_4013081.
- H2O + (2R)-2-azaniumyl-4-{[(2R)-2-azaniumyl-2-carboxylatoethyl]sulfanyl}butanoate -> Pyruvate + NH3 + Homocysteine in the cytosol. L-cystathionine L-homocysteine-lyase (deaminating; pyruvate-forming) (EC 4.4.1.13, 4.4.1.6, 4.4.1.8), encoded by NZ_CP035385_1_2000799_1999672 or NZ_CP035385_1_4011897_4013081.

Subsystem: glucosinolate biosynthesis from dihomomethionine